SRR9220051.asm1 (Gibbons-Lab/2021_microbiome_course_data): Alternate Carbon and Nitrogen source, Amines and Polyamines Metabolism
Organism: an organism or community that the file does not name
21 reactions and 14 genes.
The model file names no subsystems; reactions are grouped by the subsystem or pathway that their identifiers have in BiGG, VMH, KEGG or MetaCyc, so a group may be only a fragment of its pathway.

- Betaine aldehyde + H2O + NADP+ -> Glycine betaine + 2 H+ + NADPH in the cytosol. Betaine-aldehyde dehydrogenase (EC 1.2.1.8), encoded by k141_4_33.
- Glycine betaine + H2O + O2 -> N,N-Dimethylglycine + Formaldehyde + Hydrogen peroxide in the cytosol. Glycine betaine demethylase, encoded by k141_219_16.
- N,N-Dimethylglycine + H2O + NAD+ <-> Formaldehyde + H+ + NADH + Sarcosine in the cytosol. Dimethylglycine dehydrogenase, encoded by k141_105_110 and k141_209_179.
- O2 + Sarcosine + 5,6,7,8-Tetrahydrofolate -> Glycine + Hydrogen peroxide + 5,10-Methylenetetrahydrofolate in the cytosol. Sarcosine oxidase  tetrahydrofolate dependent, encoded by k141_188_21.
- Choline sulfate + H2O -> Choline + H+ + Sulfate in the cytosol. CHOLINE-SULFATASE-RXN (EC 3.1.6.6), encoded by k141_274_97.
- Creatine cytosol + H2O -> Sarcosine + Urea in the cytosol. Creatinase, encoded by k141_121_18.
- L-Carnitine + NAD+ -> 3 dehydrocarnitine + H+ + NADH in the cytosol. Carnitine 3 dehydrogenase, no gene assigned.
- 3 dehydrocarnitine + Succinyl-CoA -> 3 dehydrocarnitine coenzyme A + Succinate in the cytosol. 3 oxoacid CoA transferase  Succinyl CoA dehydrocarnitine, encoded by k141_101_31 and k141_101_32.
- CoA + 3 dehydrocarnitine coenzyme A <-> Acetyl-CoA + Glycine betaine coenzyme A in the cytosol. Glycine betaine CoA C acetyltransferase, encoded by k141_272_29.
- Glycine betaine coenzyme A + H2O -> CoA + Glycine betaine + H+ in the cytosol. Glycine betaine CoA thioesterase, no gene assigned.
- Gamma glutamyl gamma delta Aminovalerate acid + H2O -> 5-Aminopentanoate + L-Glutamate in the cytosol. Gamma glutamyl delta amino valeric acid hydrolase, encoded by k141_260_49.
- 1,5-Diaminopentane + ATP + L-Glutamate -> ADP + Gamma glutamyl cadaverine synthase + H+ + Phosphate in the cytosol. Gamma glutamyl cadaverine synthase, encoded by k141_260_48.
- Gamma glutamyl cadaverine synthase + H2O + O2 -> Gamma glutamyl delta Aminopentanal + Hydrogen peroxide + Ammonium in the cytosol. Gamma glutamyl cadaverine oxidase, encoded by k141_260_52.
- Gamma glutamyl delta Aminopentanal + H2O + NAD+ <-> Gamma glutamyl gamma delta Aminovalerate acid + 2 H+ + NADH in the cytosol. Gamma glutamyl delta aminovalerate dehydrogenase, encoded by k141_260_51.
- 1 3 Diaminopropane + ATP + L-Glutamate -> ADP + Gamma glutamyl diaminopropane + H+ + Phosphate in the cytosol. Gamma glutamyl diaminopropane synthase, encoded by k141_260_48.
- Gamma glutamyl diaminopropane + H2O + O2 -> Gamma glutamyl beta Aminopropion aldehyde + Hydrogen peroxide + Ammonium in the cytosol. Gamma glutamyl diaminopropane oxidase, encoded by k141_260_52.
- Gamma glutamyl beta Aminopropion aldehyde + H2O + NAD+ <-> Gamma glutamyl gamma beta Aminopropionate + 2 H+ + NADH in the cytosol. Gamma glutamyl beta aminopropionate dehydrogenase, encoded by k141_260_51.
- Gamma glutamyl gamma beta Aminopropionate + H2O -> Beta-Alanine + L-Glutamate in the cytosol. Gamma glutamyl beta aminopropionic acid hydrolase, encoded by k141_260_49.
- ATP + L-Glutamate + Spermidine -> ADP + Gamma glutamyl spermidine + H+ + Phosphate in the cytosol. Gamma glutamyl spermidine synthase, encoded by k141_260_48.
- Gamma glutamyl spermidine + H2O + O2 -> 1 3 Diaminopropane + Gamma-glutamyl-gamma-butyraldehyde + Hydrogen peroxide in the cytosol. Gamma glutamyl spermidine oxidase, encoded by k141_260_52.
- Gamma-glutamyl-gamma-butyraldehyde + H2O + NAD+ <-> Gamma-glutamyl-gamma aminobutyric acid + 2 H+ + NADH in the cytosol. Gamma glutamyl gamma aminobutyric acid dehydrogenase, encoded by k141_260_51.